SRR9205623.asm1 (Gibbons-Lab/2021_microbiome_course_data): Glycine and Serine Metabolism
Organism: an organism or community that the file does not name
14 reactions and 15 genes.
The model file names no subsystems; reactions are grouped by the subsystem or pathway that their identifiers have in BiGG, VMH, KEGG or MetaCyc, so a group may be only a fragment of its pathway.

1. 4-hydroxy-L-threonine aldolase (4HTHRA)
   4-Hydroxy-L-threonine <-> Glycolaldehyde + Glycine  (cytosol)

2. Glycine hydroxymethyltransferase, reversible (GHMT2r), EC 2.1.2.1
   L-Serine + 5,6,7,8-Tetrahydrofolate <-> Glycine + H2O + 5,10-Methylenetetrahydrofolate  (cytosol)
   Genes: k141_31_58

3. Glycine C-acetyltransferase (GLYAT), EC 2.3.1.29, 2.3.1.37
   Acetyl-CoA + Glycine <-> L-2-Amino-3-oxobutanoate + CoA  (cytosol)
   Genes: k141_26_69

4. (S)-alpha-hydroxyglutarate dehydrogenase (AHGDx), EC 1.1.1.272, 1.1.1.399
   (S)-2-Hydroxyglutarate + NAD+ <-> 2-Oxoglutarate + H+ + NADH  (cytosol)
   Genes: k141_25_41

5. D-serine dehydrogenase (DSERDHr)
   NADP+ + D-Serine <-> 2-Aminomalonate semialdehyde + H+ + NADPH  (cytosol)
   Genes: k141_65_264

6. L-serine dehydrogenase (LSERDHr), EC 1.1.1.276
   NADP+ + L-Serine <-> 2-Aminomalonate semialdehyde + H+ + NADPH  (cytosol)
   Genes: k141_65_264

7. Homoserine dehydrogenase  NADH   irreversible (HSDxi), EC 1.1.1.3
   L-Aspartate 4-semialdehyde + H+ + NADH -> L-Homoserine + NAD+  (cytosol)
   Genes: k141_46_127

8. Phosphoglycerate dehydrogenase (PGCD), EC 1.1.1.95
   3-Phospho-D-glycerate + NAD+ -> 3-Phosphohydroxypyruvate + H+ + NADH  (cytosol)
   Genes: k141_25_41 or k141_35_55 or k141_46_116 or k141_46_158

9. Phosphoserine transaminase (PSERT), EC 2.6.1.52
   3-Phosphohydroxypyruvate + L-Glutamate -> 2-Oxoglutarate + O-Phospho-L-serine  (cytosol)
   Genes: k141_46_159

10. Phosphoserine phosphatase (L-serine) (PSP_L), EC 3.1.3.3
   H2O + O-Phospho-L-serine -> Phosphate + L-Serine  (cytosol)
   Genes: k141_46_217

11. L-serine deaminase (SERD_L), EC 4.3.1.15, 4.3.1.17, 4.3.1.19
   L-Serine -> Ammonium + Pyruvate  (cytosol)
   Genes: k141_25_64 or k141_56_32

12. Phospho-L-serine phosphatase (periplasmic) (PSP_Lpp), EC 3.1.3.3
   H2O + O-Phospho-L-serine -> Phosphate + L-Serine  (periplasm)
   Genes: k141_63_4

13. D-serine deaminase (SERD_D), EC 4.3.1.18
   D-Serine -> Ammonium + Pyruvate  (cytosol)
   Genes: k141_25_64

14. L-threonine dehydrogenase (THRD), EC 1.1.1.103
   NAD+ + L-Threonine -> L-2-Amino-3-oxobutanoate + H+ + NADH  (cytosol)
   Genes: k141_56_222 or k141_65_74

Genes: k141_25_41, k141_65_264, k141_31_58, k141_26_69, k141_46_127, k141_35_55, k141_46_116, k141_46_158, k141_46_159, k141_46_217, k141_63_4, k141_25_64, k141_56_32, k141_56_222, k141_65_74